ModelinRefCondition_pgp180_c (bgoli/cbmpy-dev), a genome-scale metabolic model of an organism or community that the file does not name: subsystems with one or two reactions
The model file names no subsystems; reactions are grouped by the subsystem or pathway that their identifiers have in BiGG, VMH, KEGG or MetaCyc, so a group may be only a fragment of its pathway.

Nucleotide Metabolism
- ATP + Ammonium + UTP -> ADP + 2 H+ + Phosphate + CTP in the cytosol. CTP synthase (NH3) (EC 6.3.4.2), no gene assigned.

Peptidoglycan biosynthesis
- Undecaprenyl-diphospho-N-acetylmuramoyl-(N-acetylglucosamine)-L-ala-D-glu-meso-2,6-diaminopimeloyl-D-ala-D-ala -> H+ + Peptidoglycan subunit of Synechocystis sp. PCC8603 + Undecaprenyl diphosphate in the cytosol. Peptidoglycan subunit synthesis Synechocystis sp. PCC6803, no gene assigned.
- Peptidoglycan subunit of Synechocystis sp. PCC8603 [cytosol] -> Peptidoglycan subunit of Synechocystis sp. PCC8603 [periplasm]. Flypase, no gene assigned.

Vitamin B6 metabolism
- O2 + Pyridoxine <-> Hydrogen peroxide + Pyridoxal in the cytosol. pyridoxine oxidase (EC 1.1.3.12, 1.4.3.5), no gene assigned.
- O2 + Pyridoxine 5'-phosphate <-> Hydrogen peroxide + Pyridoxal 5'-phosphate in the cytosol. pyridoxine 5'-phosphate oxidase, no gene assigned.

Butanoate metabolism
- H2O + NADP+ + Succinic semialdehyde <-> 2 H+ + NADPH + Succinate in the cytosol. succinate-semialdehyde dehydrogenase (NADP) reversible, no gene assigned.
- CO2 + H2O <-> H+ + Bicarbonate in the cytosol. HCO3 equilibration reaction (EC 4.2.1.1), no gene assigned.

Glyoxylate Metabolism
- ATP + (R)-Glycerate -> ADP + H+ + 3-Phospho-D-glycerate in the cytosol. glycerate kinase (EC 2.7.1.31), no gene assigned.
- H+ + 2 Glyoxylate -> CO2 + 2-Hydroxy-3-oxopropanoate in the cytosol. glyoxalate carboligase (EC 4.1.1.47), no gene assigned.

Cofactor biosynthesis: Vitamin B12
- H2O + S-Adenosyl-L-methionine + Precorrin 5 -> H+ + Acetate + S-Adenosyl-L-homocysteine + Precorrin 6A in the cytosol. Precorrin 5 <=> Precorrin 6X (EC 2.1.1.152), no gene assigned.
- H+ + Precorrin 8 -> Hydrogenobyrinate in the cytosol. precorrin-8X methylmutase (EC 5.4.99.61), no gene assigned.

Tetrahydrobiopterin
- 2-Amino-4-hydroxy-6-(erythro-1,2,3-trihydroxypropyl)dihydropteridine triphosphate -> Inorganic triphosphate + 6-Pyruvoyl-5,6,7,8-tetrahydropterin in the cytosol. 6-pyruvoyltetrahydropterin synthase (EC 4.2.3.12), no gene assigned.

ROS Detoxification
- 2 Hydrogen peroxide -> O2 + 2 H2O in the cytosol. catalase (EC 1.11.1.21, 1.11.1.6), no gene assigned.

Heme Degradation
- 5 H+ + 3 O2 + 3 NADPH + Protoheme -> 3 H2O + 3 NADP+ + Biliverdin + Fe2+ + Carbon monoxide in the cytosol. Heme oxygenase 1 (EC 1.14.99.3), no gene assigned.
- H+ + NADPH + Biliverdin -> NADP+ + Bilirubin in the cytosol. Nad(p)h biliverdin reductase (EC 1.3.1.24), no gene assigned.

PHB byosynthesis
- H+ + NADPH + Acetoacetyl-CoA -> NADP+ + (R)-3-Hydroxybutyryl-CoA in the cytosol. acetoacetyl CoA reductase (EC 1.1.1.36), no gene assigned.
- (R)-3-Hydroxybutyryl-CoA + Growing PHB granule -> CoA + PHB granule in the cytosol. PHB synthetasa, no gene assigned.

Respiration
- ATP + Diphosphate <-> ADP + Inorganic triphosphate in the cytosol. polyphosphate kinase, no gene assigned.

Carbon fixation
- O2 + D-Ribulose 1,5-bisphosphate -> 2 H+ + 3-Phospho-D-glycerate + 2-Phosphoglycolate in the cytosol. Ribulose-bisphosphate carboxylase (EC 1.13.11, 4.1.1.39), no gene assigned.

TCA cycle
- NAD+ + Dihydrolipoamide <-> H+ + NADH + Lipoamide in the cytosol. Pyruvate dehydrogenase (dihydrolipoamide dehydrogenase) reversible (EC 1.8.1, 1.8.1.4), no gene assigned.

Amino Acid Metabolism
- NAD+ + H2O + L-Glutamate 5-semialdehyde -> 2 H+ + NADH + L-Glutamate in the cytosol. puta3 (EC 1.2.1.88, 1.5.1.12), no gene assigned.

Sulfur Cysteine and methionine metabolism
- 8 H+ + 6 Reduced ferredoxin + Sulfite -> 3 H2O + 6 Oxidized ferredoxin + Hydrogen sulfide in the cytosol. ferredoxin-sulfite reductase (EC 1.8.7.1), no gene assigned.

Nucleotides
- ATP + dIDP <-> ADP + dITP in the cytosol. nucleoside-diphosphate kinase (ATP_dIDP) (EC 2.7.4.6), no gene assigned.
- ATP + H+ + Sulfate -> Diphosphate + Adenosine 5'-phosphosulfate in the cytosol. sulfate adenylyltransferase (EC 2.7.7.4), no gene assigned.

cyanophycin metabolism
- 2 H2O + Cyanophycin (multi-Larginyl-poli [L--aspartic acid]) polimer (n+2) -> L-Aspartate + L-Arginine + Cyanophycin (multi-Larginyl-poli [L--aspartic acid]) polimer (n) in the cytosol. Cyanophycinase, no gene assigned.
- 2 ATP + L-Aspartate + L-Arginine + Cyanophycin (multi-Larginyl-poli [L--aspartic acid]) polimer (n) -> 2 ADP + 2 H+ + 2 Phosphate + Cyanophycin (multi-Larginyl-poli [L--aspartic acid]) polimer (n+2) in the cytosol. Cyanophycin sinthetase, no gene assigned.

Central Metabolism
- FAD [cytosol] + Glycerol 3-phosphate [cytosol] -> Dihydroxyacetone phosphate [cytosol] + FADH2 [extracellular space]. glycerol-3-phosphate dehydrogenase (FAD) (EC 1.1.5.3, 1.1.99.5), no gene assigned.
- CO2 + H2O + D-Ribulose 1,5-bisphosphate -> 2 H+ + 2 3-Phospho-D-glycerate in the cytosol. ribulose-bisphosphate carboxylase (EC 4.1.1.39), no gene assigned.

Steroid biosynthesis
- Squalene -> Diploptene in the cytosol. squalene mutase (cyclizing) (EC 5.4.99.17), no gene assigned.
- H2O + Squalene -> Diplopterol in the cytosol. squalene mutase (cyclizing) (EC 4.2.1.129), no gene assigned.

Purine metabolism
- ATP + IDP <-> ADP + ITP in the cytosol. nucleoside-diphosphate kinase (ATP_IDP) (EC 2.7.4.6), no gene assigned.
- Diphosphate + 5-Amino-1-(5-Phospho-D-ribosyl)imidazole-4-carboxamide <-> 5-Phospho-alpha-D-ribose 1-diphosphate + C04051 in the cytosol. adenine phosphoribosyltransferase (EC 2.4.2.7), no gene assigned.

Sterol Metabolism
- H+ + NADPH + 2 Farnesyl diphosphate -> NADP+ + 2 Diphosphate + Squalene in the cytosol. Squalene synthase (EC 2.5.1.21), no gene assigned.

beta-Alanine metabolism
- NAD+ + H2O + beta-Aminopropion aldehyde -> 2 H+ + NADH + beta-Alanine in the cytosol. beta-Aminopropion aldehyde_NAD+ oxidoreductase, no gene assigned.

Pyridoxine Metabolism
- 0.5 O2 + 2 H2O + Ammonium + Pyridoxal <-> 2 Hydrogen peroxide + Pyridoxamine in the cytosol. pyridoxal oxidase (EC 1.4.3.5), no gene assigned.

NAD Metabolism
- H+ + 5-Phospho-alpha-D-ribose 1-diphosphate + Nicotinamide -> Diphosphate + NMN in the cytosol. NMN synthetase (EC 2.4.2.12), no gene assigned.
- ATP + H2O + L-Glutamine + Deamino-NAD+ -> H+ + NAD+ + Diphosphate + L-Glutamate + AMP in the cytosol. NAD synthase (glutamine-hydrolysing) (EC 6.3.5.1), no gene assigned.

Pyrimidine metabolism
- H+ + Phosphoenolpyruvate + IDP -> Pyruvate + ITP in the cytosol. pyruvate kinase(5) (EC 2.7.1.40), no gene assigned.
- H+ + H2O + CTP -> Ammonium + UTP in the cytosol. dCTP deaminase (EC 3.5.4.13), no gene assigned.

Hydrogen production
- H+ + NADPH <-> NADP+ + H2 in the cytosol. Bidirectional [NiFe] Hydrogenase (EC 1.12.1.3, 1.12.1.5), no gene assigned.

Gluconeogenesis
- H+ + Pyruvate + Lipoamide -> CO2 + S-Acetyldihydrolipoamide in the cytosol. pyruvate dehydrogenase (lipoamide) (EC 1.2.4.1), no gene assigned.
- CoA + S-Acetyldihydrolipoamide <-> Acetyl-CoA + Dihydrolipoamide in the cytosol. pyruvate dehydrogenase (dihydrolipoamide) reversible (EC 2.3.1.12, 2.3.1.168), no gene assigned.

Glycine, serine, alanine, and threonine metabolism
- ATP + L-Aspartate -> ADP + 4-Phospho-L-aspartate in the cytosol. aspartate kinase, irreversible, no gene assigned.
- NAD+ + L-Homoserine <-> H+ + NADH + L-Aspartate 4-semialdehyde in the cytosol. homoserine dehydrogenase (NADH), no gene assigned.

Polyprenyl Metabolism
- Farnesyl diphosphate + 7 Isopentenyl diphosphate -> 7 Diphosphate + all trans Decaprenyl diphosphate in the cytosol. decaprenyl synthase (EC 2.5.1.91), no gene assigned.
- Isopentenyl diphosphate + all trans Decaprenyl diphosphate -> Diphosphate + Undecaprenyl diphosphate in the cytosol. undecaprenyl-diphosphate synthase, no gene assigned.

Phenylalanine metabolism
- O2 + Phenylpyruvate -> CO2 + 2-Hydroxyphenylacetate in the cytosol. Phenylpyruvate_oxygen oxidoreductase (hydroxylating,decarboxylating) (EC 1.13.11.27), no gene assigned.

Transport, Outer Membrane
- Bicarbonate [extracellular space] <-> Bicarbonate [periplasm]. Bicarbonate transport via diffusion (extracellular to periplasm), no gene assigned.

Glycogen and sucrose metabolism
- D-Fructose 6-phosphate + UDPglucose -> H+ + UDP + Sucrose 6-phosphate in the cytosol. sucrose phosphate synthase (EC 2.4.1.14), no gene assigned.
- H2O + Sucrose 6-phosphate -> Phosphate + Sucrose in the cytosol. sucrose-phosphate phosphatase (EC 3.1.3.24), no gene assigned.

Tyrosine metabolism
- H+ + 3,4-Dihydroxymandelaldehyde + NADH <-> 3,4-Dihydroxyphenylethyleneglycol + NAD+ in the cytosol. 3,4-Dihydroxyphenylethyleneglycol_NAD+ oxidoreductase (EC 1.1.1.1), no gene assigned.
- 3-(4-Hydroxyphenyl)pyruvate + O2 -> CO2 + Homogentisate in the cytosol. 4-Hydroxyphenylpyruvate_oxygen oxidoreductase (EC 1.13.11.27), no gene assigned.

Cholesterol metabolism
- Farnesyl diphosphate + Isopentenyl diphosphate -> Diphosphate + Geranylgeranyl diphosphate in the cytosol. farnesyltranstransferase (EC 2.5.1.29), no gene assigned.

Thiamin Biosynthesis
- Oxidized ferredoxin + L-Cysteine + L-Tyrosine + 1-deoxy-D-xylulose -> H+ + CO2 + H2O + Pyruvate + Ammonium + Reduced ferredoxin + 4-Hydroxy-benzyl alcohol + 4-Methyl-5-(2-hydroxyethyl)-thiazole in the cytosol. thiazole synthesis from xylulose, no gene assigned.

Thiamine metabolism
- 2 H+ + 5-amino-1-(5-phospho-D-ribosyl)imidazole -> Phosphate + 4-Amino-5-hydroxymethyl-2-methylpyrimidine + Glycolaldehyde in the cytosol. 4-amino-5-hydroxymethyl-2-methylpyrimidine synthetase, no gene assigned.

CoA Biosynthesis
- ATP + L-Cysteine + D-4'-Phosphopantothenate -> H+ + Diphosphate + AMP + N-((R)-4-Phosphopantothenoyl)-L-cysteine in the cytosol. 4'-Phosphopantothenate:L-cysteine ligase (EC 6.3.2, 6.3.2.5), no gene assigned.

Transport, extracellular
- Carbon monoxide [extracellular space] <-> Carbon monoxide [periplasm]. co transport via diffusion (extracellular to periplasm), no gene assigned.

Urea cycle/amino group metabolism
- H2O + L-Arginine -> Urea + Ornithine in the cytosol. arginase (EC 3.5.3.1), no gene assigned.

Calvin cycle/Pentose phosphate pathway
- ATP + D-Ribulose 5-phosphate -> ADP + H+ + D-Ribulose 1,5-bisphosphate in the cytosol. phosphoribulokinase (EC 2.7.1.19), no gene assigned.

Folate biosynthesis
- Dihydroneopterin -> Glycolaldehyde + 2-Amino-4-hydroxy-6-hydroxymethyl-7,8-dihydropteridine in the cytosol. dihydroneopterin aldolase, no gene assigned.
- 4-Aminobenzoate + 2-Amino-4-hydroxy-6-hydroxymethyl-7,8-dihydropteridine -> H2O + Dihydropteroate in the cytosol. Dihydropteroate synthase, no gene assigned.

Biomass and maintenance functions
- ATP + H2O -> ADP + Phosphate + H+ in the cytosol. Nucleoside-triphosphatase (ATP) (EC 3.6.1.15, 3.6.1.3, 3.6.1.5), no gene assigned.

Galactose metabolism
- H+ + UTP + D-Glucose 1-phosphate <-> Diphosphate + UDPglucose in the cytosol. UTP-glucose-1-phosphate uridylyltransferase, no gene assigned.
- ATP + D-Galactose -> ADP + H+ + alpha-D-Galactose 1-phosphate in the cytosol. galactokinase, no gene assigned.

IMP Biosynthesis
- CO2 + 5-amino-1-(5-phospho-D-ribosyl)imidazole <-> H+ + 5-amino-1-(5-phospho-D-ribosyl)imidazole-4-carboxylate in the cytosol. phosphoribosylaminoimidazole carboxylase (EC 4.1.1.21), no gene assigned.

Transport, ABC system
- ATP [cytosol] + H2O [cytosol] + Urea [periplasm] -> ADP [cytosol] + H+ [cytosol] + Phosphate [cytosol] + Urea [cytosol]. Urea transport via ABC system (periplasm), no gene assigned.

Vitamin B12 metabolism
- H+ + L-Threonine O-3-phosphate -> CO2 + D-1-Aminopropan-2-ol O-phosphate in the cytosol. threonine-phosphate decarboxylase, no gene assigned.

COA SYNTHESIS
- ATP + H+ + Pantetheine 4'-phosphate <-> Diphosphate + Dephospho-CoA in the cytosol. pantetheine-phosphate adenylyltransferase, no gene assigned.

Tryptophan metabolism
- NAD+ + H2O + Indole-3-acetaldehyde -> 2 H+ + NADH + Indole-3-acetate in the cytosol. aldehyde dehydrogenase (indole-3-acetaldehyde, NAD) (EC 1.2.1.3), no gene assigned.

Peptidoglycan Metabolism
- ATP + D-Alanyl-D-alanine + Reduced ferredoxin + UDP-N-acetylmuramoyl-L-alanyl-gamma-D-glutamyl-L-lysine -> ADP + Phosphate + Oxidized ferredoxin + UDP-N-acetylmuramoyl-L-alanyl-gamma-D-glutamyl-L-lysyl-D-alanyl-D-alanine in the cytosol. UDP-N-acetylmuramoyl-L-alanyl-D-glutamyl-L-lysyl-D-alanyl-D-alanine synthetase (gamma-glutamate) (EC 6.3.2.10), no gene assigned.

Glutathione metabolism
- Hydrogen peroxide + 2 Reduced glutathione <-> 2 H2O + Oxidized glutathione in the cytosol. glutathione peridoxase, no gene assigned.
- H2O + Reduced glutathione -> L-Glutamate + Cys-Gly in the cytosol. glutathione hydralase (periplasmic) (EC 3.4.19, 3.4.19.13), no gene assigned.

Glycine and Serine Metabolism
- NAD+ + 3-Phospho-D-glycerate -> H+ + NADH + 3-Phosphohydroxypyruvate in the cytosol. phosphoglycerate dehydrogenase reversible (EC 1.1.1.95), no gene assigned.
- 5,6,7,8-Tetrahydrofolate + L-Serine <-> H2O + Glycine + 5,10-Methylenetetrahydrofolate in the cytosol. glycine hydroxymethyltransferase, reversible (EC 2.1.2.1), no gene assigned.

Cofactor and Prosthetic Group Biosynthesis, Porphyrin and Chlorophyll Metabolism
- ATP + H2O + Co2+ + Hydrogenobyrinate a,c diamide -> ADP + 2 H+ + Phosphate + Cob(II)yrinate a,c diamide in the cytosol. cobaltochelatase (EC 6.6.1.2), no gene assigned.

Heme synthesis
- L-Glutamate 1-semialdehyde -> 5-Amino-4-oxopentanoate in the cytosol. glutamate-1-semialdehyde aminotransferase, no gene assigned.

Inositol phosphate metabolism
- D-Glucose 6-phosphate -> 1D-myo-Inositol 1-phosphate in the cytosol. myo-Inositol-1-phosphate synthase (EC 5.5.1.4), no gene assigned.

Terpenoid Biosynthesis
- 3 H+ + 3 NADPH + Geranylgeranyl diphosphate -> 3 NADP+ + Phytyl diphosphate in the cytosol. geranylgeranyl diphosphate reductase (EC 1.3.1.83), no gene assigned.

Phenylalanine, tyrosine and tryptophan biosynthesis
- chorismate + Ammonium -> H+ + Pyruvate + H2O + Anthranilate in the cytosol. Anthranilate synthase 2 (EC 4.1.3.27), no gene assigned.

Glycerolipid metabolism
- NAD+ + H2O + D-Glyceraldehyde <-> 2 H+ + NADH + (R)-Glycerate in the cytosol. D-Glyceraldehyde dehydrogenase (EC 1.2.1.3), no gene assigned.

Phylloquinone biosynthesis
- S-Adenosyl-L-methionine + Demethylphylloquinone -> H+ + S-Adenosyl-L-homocysteine + Phylloquinone in the cytosol. demethylphylloquinone methyltransferase (EC 2.1.1.163), no gene assigned.

Glycine, serine and threonine metabolism
- L-Serine -> Pyruvate + Ammonium in the cytosol. L-serine ammonia-lyase (EC 4.3.1.15, 4.3.1.17, 4.3.1.19), no gene assigned.

Methionine and cysteine metabolism
- Acetyl-CoA + L-Serine -> CoA + O-Acetyl-L-serine in the cytosol. serine O-acetyltransferase, irreversible, no gene assigned.

Purine synthesis
- ATP + Glycine + 5-Phospho-beta-D-ribosylamine -> ADP + H+ + Phosphate + N1-(5-Phospho-D-ribosyl)glycinamide in the cytosol. phosphoribosylglycinamide synthetase, no gene assigned.
- ATP + L-Aspartate + 5-amino-1-(5-phospho-D-ribosyl)imidazole-4-carboxylate <-> ADP + H+ + Phosphate + (S)-2-[5-Amino-1-(5-phospho-D-ribosyl)imidazole-4-carboxamido]succinate in the cytosol. phosphoribosylaminoimidazolesuccinocarboxamide synthase, no gene assigned.

UREA CYCLE
- 2 H+ + H2O + Urea -> CO2 + 2 Ammonium in the cytosol. urease (EC 3.5.1.5), no gene assigned.

Photorespiration/Glyoxylate Degredation
- H+ + Oxalate -> CO2 + Formate in the cytosol. oxalate decarboxylase (EC 4.1.1.2), no gene assigned.

Transport: Thylakoid Membrane
- O2 [thylakoid lumen] <-> O2 [cytosol]. O2 transport (diffusion), lumen, no gene assigned.
- H2O [thylakoid lumen] <-> H2O [cytosol]. H2O transport via diffusion (tilacoid), no gene assigned.

Aminosugar metabolism
- H2O + UDP-N-acetyl-D-glucosamine <-> H+ + UDP + N-Acetyl-D-mannosamine in the cytosol. UDP-N-acetyl-D-glucosamine 2-epimerase (Hydrolysis) (EC 3.2.1.183, 5.1.3.14, 5.1.3.7), no gene assigned.

Carbohydrate Metabolism
- (S)-2-Acetolactate + H+ <-> CO2 + R-Acetoin in the cytosol. Acetolactate decarboxylase (EC 4.1.1.5), no gene assigned.